One subsystem of GCF_964243965.1 (pascalaldo/bigg_models_data), a genome-scale metabolic model of an organism or community that the file does not name: 3 reactions and 3 genes.
The model file names no subsystems; reactions are grouped by the subsystem or pathway that their identifiers have in BiGG, VMH, KEGG or MetaCyc, so a group may be only a fragment of its pathway.

- L-Malate + Nicotinamide adenine dinucleotide => CO2 + Nicotinamide adenine dinucleotide - reduced + Pyruvate in the cytosol. Malic enzyme (NAD) (EC 1.1.1.38, 1.1.1.39), encoded by CLOINNGCF_964243965_07885.
- L-Malate + Nicotinamide adenine dinucleotide phosphate => CO2 + Nicotinamide adenine dinucleotide phosphate - reduced + Pyruvate in the cytosol. Malic enzyme (NADP) (EC 1.1.1.40), encoded by CLOINNGCF_964243965_07885.
- H2O + Diphosphate => H+ + 2 Phosphate in the cytosol. Inorganic diphosphatase (EC 3.6.1.1), encoded by CLOINNGCF_964243965_07110 or CLOINNGCF_964243965_07675.

Subsystem: Anaplerotic Reactions